Riboflavin metabolism in Trypanosoma cruzi Dm28c
Subsystem of Trypanosoma cruzi Dm28c_GCA_003177105.1.seed (wupeng1998/PEAR), a genome-scale metabolic model of Trypanosoma cruzi Dm28c. It holds 6 reactions and 1 gene.
The model file names no subsystems; reactions are grouped by the subsystem or pathway that their identifiers have in BiGG, VMH, KEGG or MetaCyc, so a group may be only a fragment of its pathway.

1. GTP 7,8-8,9-dihydrolase (diphosphate-forming) (rxn00300_c0), EC 3.5.4.25
   3 H2O + GTP -> 2,5-Diamino-6-(5'-phosphoribosylamino)-4-pyrimidineone + PPi + Formate + 3 H+  (cytosol)

2. 2,5-diamino-6-(5-phospho-D-ribitylamino)pyrimidin-4(3H)-one:NAD+ 1'-oxidoreductase (rxn10504_c0), EC 1.1.1.302
   NADH + H+ + 2,5-Diamino-6-(5'-phosphoribosylamino)-4-pyrimidineone -> 2,5-diamino-6-ribitylamino-4(3H)-pyrimidinone 5'-phosphate + NAD  (cytosol)

3. 2,5-diamino-6-ribitylamino-4(3H)-pyrimidinone 5'-phosphate deaminase (rxn10506_c0), EC 3.5.4.-
   H2O + H+ + 2,5-diamino-6-ribitylamino-4(3H)-pyrimidinone 5'-phosphate -> NH3 + 5-Amino-6--5-phosphoribitylaminouracil  (cytosol)

4. 6,7-Dimethyl-8-(1-D-ribityl)lumazine:6,7-dimethyl-8-(1-D-ribityl)lumazine 2,3-butanediyltransferase (rxn00048_c0), EC 2.5.1.9
   2 6-7-Dimethyl-8--1-D-ribityllumazine + H+ -> 4--1-D-Ribitylamino-5-aminouracil + Riboflavin  (cytosol)

5. ATP:riboflavin 5'-phosphotransferase (rxn00392_c0), EC 2.7.1.26
   ATP + Riboflavin -> ADP + FMN + H+  (cytosol)
   Genes: PWV02443.1

6. ATP:FMN adenylyltransferase (rxn00122_c0), EC 2.7.7.2
   ATP + FMN -> PPi + FAD  (cytosol)
   Genes: PWV02443.1